Path2Models BMID000000142451: Amino sugar and nucleotide sugar metabolism
Organism: Streptomyces albus J1074
38 reactions and 42 genes.
The model assigns no subsystems; reactions are grouped by the KEGG pathway of their KEGG reaction, so a group may be only a fragment of its pathway. Arrows are two-way because the pipeline did not curate directions.

reaction | equation | compartment | EC | gene rule | PMID
MNXR2783_i: GDP-mannose 4,6-hydro-lyase (GDP-4-dehydro-6-deoxy-D-mannose-forming) | H2O + GDP-4-dehydro-6-deoxy-alpha-D-mannose(2-) <=> GDP-alpha-D-mannose | intracellular | 4.2.1.47 | XNR_5853 | -
MNXR3412_i: GTP:alpha-D-mannose-1-phosphate guanylyltransferase | H(+) + GTP + alpha-D-mannose 1-phosphate(2-) <=> diphosphate(3-) + GDP-alpha-D-mannose | intracellular | 2.7.7.13 | XNR_5456 | -
MNXR55693_i: GDP:D-mannose-1-phosphate guanylyltransferase | H(+) + GDP-alpha-D-mannose + phosphate <=> H(+) + GDP(2-) + alpha-D-mannose 1-phosphate(2-) | intracellular | 2.7.7.22 | XNR_5456 | -
MNXR4351_i: D-mannose 6-phosphate 1,6-phosphomutase | alpha-D-mannose 1-phosphate(2-) <=> D-mannopyranose 6-phosphate(2-) | intracellular | 5.4.2.8 | XNR_5456 | -
MNXR35641_i: D-mannose-6-phosphate aldose-ketose-isomerase | beta-D-fructofuranose 6-phosphate(2-) <=> D-mannopyranose 6-phosphate(2-) | intracellular | 5.3.1.8 | XNR_1910 | -
MNXR37123_i: UTP:alpha-D-glucose-1-phosphate uridylyltransferase | H(+) + diphosphate(3-) + UDP-D-glucose(2-) <=> H(+) + UTP (3-) + alpha-D-glucose 1-phosphate(2-) | intracellular | 2.7.7.9 | XNR_2129 | -
MNXR34277_i: alpha-D-Glucose 1-phosphate 1,6-phosphomutase | alpha-D-glucose 6-phosphate(2-) <=> alpha-D-glucose 1-phosphate(2-) | intracellular | 5.4.2.10, 5.4.2.2, 5.4.2.5, 5.4.2.6, 5.4.2.8 | XNR_5582 | -
MNXR56013_i: UDP-glucose:alpha-D-galactose-1-phosphate uridylyltransferase | alpha-D-galactose 1-phosphate(2-) + UDP-D-glucose(2-) <=> alpha-D-glucose 1-phosphate(2-) + UDP-alpha-D-galactose | intracellular | 2.7.7.12 | XNR_2078 | -
MNXR55998_i: UDP-glucose 4-epimerase | UDP-D-glucose(2-) <=> UDP-alpha-D-galactose | intracellular | 5.1.3.2 | XNR_1878 or XNR_2077 or XNR_2446 or XNR_3523 | -
MNXR55540_i: UTP:alpha-D-galactose-1-phosphate uridylyltransferase | H(+) + diphosphate(3-) + UDP-alpha-D-galactose <=> H(+) + UTP (3-) + alpha-D-galactose 1-phosphate(2-) | intracellular | 2.7.7.10 | XNR_2078 | -
MNXR32659_i: ATP:D-galactose 1-phosphotransferase | H(+) + alpha-D-galactose 1-phosphate(2-) + ADP <=> ATP + D-galactopyranose | intracellular | 2.7.1.6 | XNR_2076 | -
MNXR5200_i: UTP:N-acetyl-alpha-D-glucosamine-1-phosphate uridylyltransferase | H(+) + diphosphate(3-) + UDP-N-acetyl-alpha-D-glucosamine(2-) <=> H(+) + UTP (3-) + N-acetyl-alpha-D-glucosamine 1-phosphate(2-) | intracellular | 2.7.7.23 | XNR_2060 | -
MNXR2417_i: Acetyl-CoA:D-glucosamine-1-phosphate N-acetyltransferase | H(+) + CoA + N-acetyl-alpha-D-glucosamine 1-phosphate(2-) <=> acetyl-CoA(4-) + alpha-D-glucosamine 1-phosphate(1-) | intracellular | 2.3.1.157 | XNR_2060 | -
MNXR375_i: acetyl-CoA:D-glucosamine-6-phosphate N-acetyltransferase | H(+) + CoA + N-acetyl-D-glucosamine 6-phosphate <=> acetyl-CoA(4-) + 2-ammonio-2-deoxy-D-glucopyranose 6-phosphate(1-) | intracellular | 2.3.1.4 | XNR_2407 | -
MNXR37162_i: L-glutamine:D-fructose-6-phosphate isomerase (deaminating) | L-glutamine zwitterion + beta-D-fructofuranose 6-phosphate(2-) <=> 2-ammonio-2-deoxy-D-glucopyranose 6-phosphate(1-) + L-glutamate | intracellular | 2.6.1.16 | XNR_3766 or XNR_4184 or XNR_0466 or XNR_1569 | -
MNXR37125_i: D-glucosamine-6-phosphate aminohydrolase (ketol isomerizing) | H2O + 2-ammonio-2-deoxy-D-glucopyranose 6-phosphate(1-) <=> NH4(+) + beta-D-fructofuranose 6-phosphate(2-) | intracellular | 3.5.99.6 | XNR_1569 or XNR_0466 or XNR_3766 or XNR_4184 | -
MNXR35757_i: alpha-D-Glucose 6-phosphate ketol-isomerase | beta-D-fructofuranose 6-phosphate(2-) <=> alpha-D-glucose 6-phosphate(2-) | intracellular | 5.3.1.9 | XNR_4924 | -
MNXR15133_i: Protein-N(pai)-phosphohistidine:sugar N(pai)-phosphotransferase | 2 H(+) + alpha-D-glucose 6-phosphate(2-) + Protein histidine <=> D-glucopyranose + Protein N(pi)-phospho-L-histidine | intracellular | 2.7.1.69 | XNR_5451 | -
MNXR18215_i: Protein-N(pai)-phosphohistidine:sugar N(pai)-phosphotransferase | 2 H(+) + N-acetyl-beta-muramate 6-phosphate + Protein histidine <=> N-acetylmuramate + Protein N(pi)-phospho-L-histidine | intracellular | 2.7.1.69 | XNR_5451 | -
MNXR15961_i: Protein-N(pai)-phosphohistidine:sugar N(pai)-phosphotransferase | 2 H(+) + N-acetyl-D-glucosamine 6-phosphate + Protein histidine <=> N-acetyl-D-glucosamine + Protein N(pi)-phospho-L-histidine | intracellular | 2.7.1.69 | XNR_1780 | -
MNXR5635_i: chitobiose N-acetylglucosaminohydrolase | N,N'-diacetylchitobiose + H2O <=> 2 N-acetyl-D-glucosamine | intracellular | 3.2.1.52 | XNR_1570 or XNR_1837 or XNR_3938 or XNR_4229 | -
MNXR35573_i: D-Mannitol:NAD+ 2-oxidoreductase | H2O + chitin <=> N-acetyl-D-glucosamine + chitin | intracellular | 3.2.1.14 | XNR_1458 or XNR_5416 | -
MNXR35709_i: [1,4-(N-Acetyl-beta-D-glucosaminyl)]n glycanohydrolase | H2O + chitin <=> N-acetyl-D-glucosaminide + chitin | intracellular | 3.2.1.14 | XNR_1458 or XNR_5416 | -
MNXR14890_i: ATP:alpha-D-glucose 6-phosphotransferase | H(+) + alpha-D-glucose 6-phosphate(2-) + ADP <=> ATP + alpha-D-glucose | intracellular | 2.7.1.1, 2.7.1.2 | XNR_0083 or XNR_0553 or XNR_2406 or XNR_4754 or XNR_4146 | -
MNXR14977_i: Polyphosphate:D-glucose 6-phosphotransferase | an oligophosphate + alpha-D-glucose <=> an oligophosphate + alpha-D-glucose 6-phosphate(2-) | intracellular | 2.7.1.63 | XNR_4146 or XNR_0083 or XNR_0553 or XNR_2406 or XNR_4754 | -
MNXR35952_i: ATP:D-fructose 6-phosphotransferase | H(+) + ADP + beta-D-fructofuranose 6-phosphate(2-) <=> beta-D-fructofuranose + ATP | intracellular | 2.7.1.1, 2.7.1.4 | XNR_0625 | -
MNXR542_i: N-Acetyl-D-glucosamine-6-phosphate amidohydrolase | H2O + N-acetyl-D-glucosamine 6-phosphate <=> acetate + 2-ammonio-2-deoxy-D-glucopyranose 6-phosphate(1-) | intracellular | 3.5.1.25 | XNR_2407 | -
MNXR4183_i: D-Glucosamine 1-phosphate 1,6-phosphomutase | alpha-D-glucosamine 1-phosphate(1-) <=> 2-ammonio-2-deoxy-D-glucopyranose 6-phosphate(1-) | intracellular | 5.4.2.10, 5.4.2.2 | XNR_3762 | -
MNXR1223_i: CTP:N-acetylneuraminate cytidylyltransferase | H(+) + diphosphate(3-) + CMP-N-acetyl-beta-neuraminate <=> N-acetylneuraminate + CTP(3-) | intracellular | 2.7.7.43 | XNR_3961 | -
MNXR59284_i: phosphoenolpyruvate:N-acetyl-D-mannosamine C-(1-carboxyvinyl)transferase (phosphate-hydrolysing, 2-carboxy-2-oxoethyl-forming) | H2O + N-acetyl-alpha-D-mannosamine + phosphoenolpyruvate <=> N-acetylneuraminate + phosphate | intracellular | 2.5.1.56, 4.1.3.19 | XNR_3962 | -
MNXR15600_i: CTP:N-glycoloylneuraminate cytidylyltransferase | H(+) + diphosphate(3-) + CMP-N-glycoloyl-beta-neuraminate(2-) <=> N-glycoloylneuraminate + CTP(3-) | intracellular | 2.7.7.43 | XNR_3961 | -
MNXR55980_i: Phosphoenolpyruvate:UDP-N-acetyl-D-glucosamine 1-carboxyvinyl-transferase | UDP-N-acetyl-alpha-D-glucosamine(2-) + phosphoenolpyruvate <=> UDP-N-acetyl-3-O-(1-carboxylatovinyl)-alpha-D-glucosamine + phosphate | intracellular | 2.5.1.7 | XNR_0786 or XNR_1843 | -
MNXR56251_i: UDP-N-acetylmuramate:NADP+ oxidoreductase | H(+) + NADH(2-) + UDP-N-acetyl-3-O-(1-carboxylatovinyl)-alpha-D-glucosamine <=> UDP-N-acetyl-alpha-D-muramate + NAD(+) | intracellular | 1.1.1.158 | XNR_3700 | -
MNXR24865_i: UDP-glucose:NAD+ 6-oxidoreductase | H2O + UDP-D-glucose(2-) + 2 NAD(+) <=> 3 H(+) + 2 NADH(2-) + UDP-alpha-D-glucuronate(3-) | intracellular | 1.1.1.22 | XNR_1952 | -
MNXR55988_i: UDP-N-acetylmuramate:NADP+ oxidoreductase | H(+) + UDP-N-acetyl-3-O-(1-carboxylatovinyl)-alpha-D-glucosamine + NADPH <=> NADP(+) + UDP-N-acetyl-alpha-D-muramate | intracellular | 1.1.1.158 | XNR_3700 | -
MNXR393_i: N-acetylmuramate 6-phosphate hydro-lyase (N-acetyl-D-glucosamine 6-phosphate forming) | (R)-lactate + N-acetyl-D-glucosamine 6-phosphate <=> N-acetyl-beta-muramate 6-phosphate + H2O | intracellular | 4.2.1.126 | XNR_2384 | -
MNXR54955_i: phosphoenolpyruvate:N-acetyl-D-mannosamine-6-phosphate C-(1-carboxyvinyl)transferase (phosphate-hydrolysing, 2-carboxy-2-oxoethyl-forming) | N-acetyl-D-mannosamine-6-phosphate + H2O + phosphoenolpyruvate <=> N-acetylneuraminate-9-phosphate + phosphate | intracellular | 2.5.1.56, 2.5.1.57 | XNR_3962 | -
MNXR59409_i: Chitosan N-acetylglucosaminohydrolase | H2O + chitosan <=> D-glucosaminide + chitosan | intracellular | 3.2.1.132 | XNR_0630 or XNR_4855 | -

Genes: XNR_5451, XNR_4924, XNR_5582, XNR_0083, XNR_0553, XNR_2406, XNR_4754, XNR_4146, XNR_2129, XNR_1952, XNR_0625, XNR_1910, XNR_5456, XNR_5853, XNR_1878, XNR_2077, XNR_2446, XNR_3523, XNR_2078, XNR_2076, XNR_3766, XNR_4184, XNR_0466, XNR_1569, XNR_2060, XNR_3961, XNR_2407, XNR_3762, XNR_0786, XNR_1843, XNR_3700, XNR_3962, XNR_2384, XNR_1570, XNR_1837, XNR_3938, XNR_4229, XNR_1458, XNR_5416, XNR_0630, XNR_4855, XNR_1780